Clostridium_innocuum_HFG2 (aitorres2/Analysis-of-Metabolic-Interactions-in-a-Synthetic-Consortium-Including-Butyrogenic-Gut-Microbes): butanol and isobutanol biosynthesis (engineered)
Organism: [Clostridium] innocuum
21 reactions and 4 genes.

reaction | equation | compartment | EC | gene rule | PMID
rxn00011_c0: pyruvate:thiamin diphosphate acetaldehydetransferase (decarboxylating) | H+ + Pyruvate + TPP => CO2 + 2-Hydroxyethyl-ThPP | cytosol | 2.2.1.6, 4.1.3.18 | contig_36_21759_20104 or contig_43_142343_140631 | -
rxn00543_c0: Ethanol:NAD+ oxidoreductase | NAD + Ethanol <=> H+ + NADH + Acetaldehyde | cytosol | 1.1.1.1 | contig_46_54014_52830 | -
rxn00735_c0: (2R,3S)-3-methylmalate:NAD+ oxidoreductase | NAD + D-erythro-3-Methylmalate => CO2 + NADH + 2-Oxobutyrate | cytosol | 1.1.1.85 | contig_15_15769_16827 | -
rxn00763_c0: Glycerol:NAD+ oxidoreductase | NAD + Glycerol <=> H+ + NADH + D-Glyceraldehyde | cytosol | 1.1.1.1 | contig_46_54014_52830 | -
rxn01530_c0: Retinol:NAD+ oxidoreductase | NAD + Retinol <=> H+ + NADH + Retinal | cytosol | 1.1.1.1 | contig_46_54014_52830 | -
rxn01710_c0: Propane-1,3-diol:NAD+ 1-oxidoreductase | H+ + NADH + Propanal <=> NAD + Optal | cytosol | 1.1.1.1 | contig_46_54014_52830 | -
rxn01902_c0: Phenylethylalcohol:NAD+ oxidoreductase | NAD + 2-phenylethanol <=> H+ + NADH + alpha-Tolualdehyde | cytosol | 1.1.1.1 | contig_46_54014_52830 | -
rxn02996_c0: 4-Hydroxyphenylethanol:NAD+ oxidoreductase | NAD + Tyrosol <=> H+ + NADH + 4-Hydroxyphenylacetaldehyde | cytosol | 1.1.1.1 | contig_46_54014_52830 | -
rxn03062_c0: 3-Isopropylmalate:NAD+ oxidoreductase | NAD + 3-Isopropylmalate <=> H+ + NADH + 2-isopropyl-3-oxosuccinate | cytosol | 1.1.1.85 | contig_15_15769_16827 | -
rxn03282_c0: rxn03282 | NAD + 5beta-Cholestane-3alpha,7alpha,26-triol <=> H+ + NADH + 3alpha,7alpha-Dihydroxy-5beta-cholestan-26-al | cytosol | 1.1.1.1 | contig_46_54014_52830 | -
rxn03333_c0: 3,4-Dihydroxyphenylethyleneglycol:NAD+ oxidoreductase | NAD + 3,4-Dihydroxyphenylethyleneglycol <=> H+ + NADH + 3,4-Dihydroxymandelaldehyde | cytosol | 1.1.1.1 | contig_46_54014_52830 | -
rxn03955_c0: 3-Methylbutanol:NAD(P) oxidoreductase | NAD + Isoamyl alcohol <=> H+ + NADH + 3-Methylbutanal | cytosol | 1.1.1.1 | contig_46_54014_52830 | -
rxn04726_c0: 1-hydroxymethylnaphthalene:NAD+ oxidoreductase | NAD + 1-Naphthalenemethanol <=> H+ + NADH + 1-Naphthaldehyde | cytosol | 1.1.1.1 | contig_46_54014_52830 | -
rxn04736_c0: (2-naphthyl)methanol:NAD+ oxidoreductase | NAD + (2-Naphthyl)methanol <=> H+ + NADH + 2-Naphthaldehyde | cytosol | 1.1.1.1 | contig_46_54014_52830 | -
rxn04908_c0: Trichloroethanol:NAD+ oxidoreductase | H+ + NADH + Chloral hydrate => H2O + NAD + Trichloroethanol | cytosol | 1.1.1.1 | contig_46_54014_52830 | -
rxn11245_c0: 3-isopropylmalate dehydrogenase | NAD + 3-Isopropylmalate => CO2 + NADH + 4MOP | cytosol | 1.1.1.85 | contig_15_15769_16827 | -
rxn11809_c0: alcophosphamide:NAD+ oxidoreductase | H+ + NADH + Aldophosphamide <=> NAD + Alcophosphamide | cytosol | 1.1.1.1 | contig_46_54014_52830 | -
rxn11834_c0: 2-phenyl-1,3-propanediol monocarbamate:NAD+ oxidoreductase | NAD + 2-Phenyl-1,3-propanediol monocarbamate <=> H+ + NADH + 3-Carbamoyl-2-phenylpropionaldehyde | cytosol | 1.1.1.1 | contig_46_54014_52830 | -
rxn11838_c0: 4-hydroxy-5-phenyltetrahydro-1,3-oxazin-2-one:NAD+ oxidoreductase | NAD + 4-Hydroxy-5-phenyltetrahydro-1,3-oxazin-2-one <=> H+ + NADH + 5-Phenyl-1,3-oxazinane-2,4-dione | cytosol | 1.1.1.1 | contig_46_54014_52830 | -
rxn14054_c0: trans-3-Chloro-2-propene-1-ol:NAD+ oxidoreductase | NAD + trans-3-Chloro-2-propene-1-ol <=> H+ + NADH + 3-Chloroallyl aldehyde | cytosol | 1.1.1.1 | contig_46_54014_52830 | -
rxn14089_c0: cis-3-Chloro-2-propene-1-ol:NAD+ oxidoreductase | NAD + cis-3-Chloro-2-propene-1-ol <=> H+ + NADH + cis-3-Chloroallyl aldehyde | cytosol | 1.1.1.1 | contig_46_54014_52830 | -

Genes: contig_36_21759_20104, contig_43_142343_140631, contig_46_54014_52830, contig_15_15769_16827